One subsystem of Bacteroides caccae ATCC 43185 (cgj-tang/MAMBO_MCMC_run), a genome-scale metabolic model of Bacteroides caccae ATCC 43185: 5 reactions and 5 genes.
The model file names no subsystems; reactions are grouped by the subsystem or pathway that their identifiers have in BiGG, VMH, KEGG or MetaCyc, so a group may be only a fragment of its pathway.

reaction | equation | compartment | EC | gene rule | PMID
phosphoserine transaminase | 3-phosphonatooxypyruvate(3-) + L-glutamate(1-) -> 2-Oxoglutarate + O-Phospho-L-serine | cytosol | 2.6.1.52 | 411901.7.peg.927 [g561] | -
phosphoserine phosphatase (L-serine) | H2O + O-Phospho-L-serine -> phosphate + L-serine | cytosol | 3.1.3.3 | 411901.7.peg.579 [g562] | -
glycine hydroxymethyltransferase, reversible | L-serine + 5,6,7,8-Tetrahydrofolate <-> Glycine + H2O + 5,10-Methylenetetrahydrofolate | cytosol | 2.1.2.1 | 411901.7.peg.724 [g300] | -
glycine C-acetyltransferase | Acetyl-CoA + Glycine <-> L-2-amino-3-oxobutanoic acid + CoA | cytosol | 2.3.1.29 | 411901.7.peg.2362 [g320] | -
L-threonine dehydrogenase | NAD+ + L-threonine -> L-2-amino-3-oxobutanoic acid + H+ + NADH | cytosol | 1.1.1.103 | 411901.7.peg.2363 [g624] | -

Subsystem: Glycine and Serine Metabolism